AGORA2 Salmonella enterica subsp enterica serovar Enteritidis str 607308 9: Drug metabolism
Organism: Salmonella enterica subsp enterica serovar Enteritidis str 607308 9
11 reactions and 2 genes.

1. 5-aminosalicylic acid acetylation (AC5ASAc)
   5-Aminosalicylic Acid (Mesalamine) + Acetyl-CoA => N-Acetyl-5-Aminosalicylic Acid + CoA  (cytosol)
   Genes: 891412.3.3672_48.peg

2. Chloramphenicol Microbiota nitroreduction, periplasmatic (CAP_NRepp)
   Chloramphenicol [periplasm] + H+ [cytosol] + NADPH [cytosol] <=> H2O [cytosol] + NADP+ [cytosol] + Nitrosochloramphenicol [periplasm]

3. Cytochrome Cbb3 oxidase (Ubiquinol), periplasmatic (CCOuqpp)
   4 H+ [cytosol] + 0.5 O2 [cytosol] + Ubiquinol-8 [cytosol] => H2O [cytosol] + 4 H+ [periplasm] + Ubiquinone-8 [cytosol]

4. Clonazepam Microbiota nitroreduction, periplasmatic (CZP_NRepp)
   Clonazepam [periplasm] + 3 H+ [cytosol] + 3 NADPH [cytosol] <=> 7-Aminoclonazepam [periplasm] + 2 H2O [cytosol] + 3 NADP+ [cytosol]

5. Cytosine Deaminase (5-Fluorocytosine) (FCSND)
   5-Fluorocytosine + H2O + H+ => 5-Fluorouracil + Ammonium  (cytosol)
   Genes: 891412.3.2755.peg

6. H+/K+ Gastric/Non-Gastric P-ATPase And ABC ATPase, periplasmatic (HKtpp), EC 3.6.3.10, 3.6.3.12
   ATP [cytosol] + H2O [cytosol] + potassium [periplasm] => ADP [cytosol] + H+ [periplasm] + potassium [cytosol] + phosphate [cytosol]

7. 5-aminosalicylic acid acetylation (ISNZDAc)
   Acetyl-CoA + Isoniazid <=> N-Acetylisoniazid + CoA  (cytosol)
   Genes: 891412.3.3672_48.peg

8. Nitrazepam Microbiota nitroreduction, periplasmatic (NZP_NRepp)
   3 H+ [periplasm] + 3 NADPH [cytosol] + Nitrazepam, Benzalin, Neozepam [periplasm] <=> 7-Amino Nitrozepam [periplasm] + 2 H2O [periplasm] + 3 NADP+ [cytosol]

9. Selenate reductase (2-demethylmenaquinone), periplasmatic (SELRdmqpp)
   2-Demethylmenaquinol 8 [cytosol] + selenate [periplasm] => 2-Demethylmenaquinone 8 [cytosol] + H2O [periplasm] + selenite [periplasm]

10. Selenate reductase (Menaquinol), periplasmatic (SELRmqpp)
   Menaquinol 8 [cytosol] + selenate [periplasm] => H2O [periplasm] + Menaquinone 8 [cytosol] + selenite [periplasm]

11. NAD(P) transhydrogenase, periplasmatic (THD2pp), EC 1.6.1.1
   2 H+ [periplasm] + NADH [cytosol] + NADP+ [cytosol] => 2 H+ [cytosol] + NAD+ [cytosol] + NADPH [cytosol]